ModelinRefCondition_dscl (SystemsBioinformatics/cbmpy): Transport, Outer Membrane Porin
Organism: an organism or community that the file does not name
44 reactions.
The model file names no subsystems; reactions are grouped by the subsystem or pathway that their identifiers have in BiGG, VMH, KEGG or MetaCyc, so a group may be only a fragment of its pathway.

1. calcium (Ca+2) transport via diffusion (extracellular to periplasm), EC 3.6.3.8
   Calcium [extracellular space] <-> Calcium [periplasm]

2. L-glutamate transport via diffusion (extracellular to periplasm)
   L-Glutamate [extracellular space] <-> L-Glutamate [periplasm]

3. Glycine transport via diffusion (extracellular to periplasm)
   Glycine [extracellular space] <-> Glycine [periplasm]

4. L-glutamine transport via diffusion (extracellular to periplasm)
   L-Glutamine [extracellular space] <-> L-Glutamine [periplasm]

5. iron (II) transport via diffusion (extracellular to periplasm)
   Fe2+ [extracellular space] <-> Fe2+ [periplasm]

6. molybdate transport via diffusion (extracellular to periplasm)
   Molybdate [extracellular space] <-> Molybdate [periplasm]

7. H2O transport via diffusion (extracellular to periplasm)
   H2O [extracellular space] <-> H2O [periplasm]

8. proton transport via diffusion (extracellular to periplasm)
   H+ [extracellular space] <-> H+ [periplasm]

9. Malate transport via diffusion (extracellular to periplasm)
   L-Malate [extracellular space] <-> L-Malate [periplasm]

10. pyruvate transport via diffusion (extracellular to periplasm)
   Pyruvate [extracellular space] <-> Pyruvate [periplasm]

11. alpha-ketoglutarate transport via diffusion (extracellular to periplasm)
   2-Oxoglutarate [extracellular space] <-> 2-Oxoglutarate [periplasm]

12. hydrogen transport
   H2 [extracellular space] <-> H2 [periplasm]

13. sucrose transport transport via diffusion (extracellular to periplasm)
   Sucrose [extracellular space] <-> Sucrose [periplasm]

14. glucose transport via diffusion (extracellular to periplasm)
   D-Glucose [extracellular space] <-> D-Glucose [periplasm]

15. L-leucine transport via diffusion (extracellular to periplasm)
   L-Leucine [extracellular space] <-> L-Leucine [periplasm]

16. copper (Cu+2) transport via diffusion (extracellular to periplasm)
   Cu2+ [extracellular space] <-> Cu2+ [periplasm]

17. L-alanine transport via diffusion (extracellular to periplasm)
   L-Alanine [extracellular space] <-> L-Alanine [periplasm]

18. ammonia transport via diffusion (extracellular to periplasm)
   Ammonium [extracellular space] <-> Ammonium [periplasm]

19. L-arginine transport via diffusion (extracellular to periplasm)
   L-Arginine [extracellular space] <-> L-Arginine [periplasm]

20. sulfate transport via diffusion (extracellular to periplasm)
   Sulfate [extracellular space] <-> Sulfate [periplasm]

21. spermidine transport via diffusion (extracellular to periplasm)
   Spermidine [extracellular space] <-> Spermidine [periplasm]

22. L-proline transport via diffusion (extracellular to periplasm)
   L-Proline [extracellular space] <-> L-Proline [periplasm]

23. putrescine transport via diffusion (extracellular to periplasm)
   Putrescine [extracellular space] <-> Putrescine [periplasm]

24. Ethanol transport via diffusion (extracellular to periplasm)
   Ethanol [extracellular space] <-> Ethanol [periplasm]

25. L-histidine transport via diffusion (extracellular to periplasm)
   L-Histidine [extracellular space] <-> L-Histidine [periplasm]

26. oxygen transport via diffusion (extracellular to periplasm)
   O2 [extracellular space] <-> O2 [periplasm]

27. iron (III) transport via diffusion (extracellular to periplasm)
   Fe3+ [extracellular space] <-> Fe3+ [periplasm]

28. acetate transport via diffusion (extracellular to periplasm)
   Acetate [extracellular space] <-> Acetate [periplasm]

29. Manganese (Mn+2) transport via diffusion (extracellular to periplasm)
   Mn2+ [extracellular space] <-> Mn2+ [periplasm]

30. sodium transport via diffusion (extracellular to periplasm)
   Sodium [extracellular space] <-> Sodium [periplasm]

31. L-lysine transport via diffusion (extracellular to periplasm)
   L-Lysine [extracellular space] <-> L-Lysine [periplasm]

32. Urea transport via diffusion (extracellular to periplasm)
   Urea [extracellular space] <-> Urea [periplasm]

33. nitrate transport via diffusion (extracellular to periplasm)
   Nitrate [extracellular space] <-> Nitrate [periplasm]

34. fumarate transport via diffusion (extracellular to periplasm)
   Fumarate [extracellular space] <-> Fumarate [periplasm]

35. D-fructose transport via diffusion (extracellular to periplasm)
   D-Fructose [extracellular space] <-> D-Fructose [periplasm]

36. cobalt (Co+2) transport via diffusion (extracellular to periplasm)
   Co2+ [extracellular space] <-> Co2+ [periplasm]

37. succinate transport via diffusion (extracellular to periplasm)
   Succinate [extracellular space] <-> Succinate [periplasm]

38. Cyanate transport via diffusion (extracellular to periplasm)
   Cyanate [extracellular space] <-> Cyanate [periplasm]

39. phosphate transport via diffusion (extracellular to periplasm)
   Phosphate [extracellular space] <-> Phosphate [periplasm]

40. citrate transport via diffusion (extracellular to periplasm)
   Citrate [extracellular space] <-> Citrate [periplasm]

41. L-serine transport via diffusion (extracellular to periplasm)
   L-Serine [extracellular space] <-> L-Serine [periplasm]

42. CO2 transport via diffusion (extracellular to periplasm)
   CO2 [extracellular space] <-> CO2 [periplasm]

43. zinc (Zn+2) transport via diffusion (extracellular to periplasm)
   Zinc [extracellular space] <-> Zinc [periplasm]

44. magnesium (Mg+2) transport via diffusion (extracellular to periplasm)
   magnesium [extracellular space] <-> magnesium [periplasm]